Ubiquinone and other terpenoid-quinone biosynthesis in Bacteroides uniformis ATCC 8492
Subsystem of AGORA 1.03 Bacteroides uniformis ATCC 8492, a genome-scale metabolic model of Bacteroides uniformis ATCC 8492. It holds 5 reactions and 4 genes.

1. S-adenosylmethione:2-demthylmenaquinone methyltransferase (menaquinone 8)
   2-Demethylmenaquinone 8 + S-Adenosyl-L-methionine <-> S-Adenosyl-L-homocysteine + proton + Menaquinone 8  (cytosol)
   Genes: 411479.1.peg.74

2. 2-heptaprenyl-1,4-naphthoquinone methyltransferase (EC 2.1.1.163)
   S-Adenosyl-L-methionine + Demethylphylloquinone <-> S-Adenosyl-L-homocysteine + proton + phylloquinone  (cytosol)
   Genes: 411479.1.peg.74 or 411479.1.peg.74

3. 1,4-dihydroxy-2-naphthoate octaprenyltransferase (EC 2.5.1.74)
   1,4-Dihydroxy-2-naphthoate + Phytyl diphosphate <-> carbon dioxide + Demethylphylloquinone + proton + Diphosphate  (cytosol)
   Genes: 411479.1.peg.142 or 411479.1.peg.1765

4. 1,4-dihydroxy-2-naphthoate octaprenyltransferase, EC 2.5.1.74
   1,4-Dihydroxy-2-naphthoate + proton + all-trans-Octaprenyl diphosphate -> 2-Demethylmenaquinol 8 + carbon dioxide + Diphosphate  (cytosol)
   Genes: 411479.1.peg.142 or 411479.1.peg.1765

5. 2-succinyl-5-enolpyruvyl-6-hydroxy-3-cyclohexene-1-carboxylic-acid synthase
   2-Oxoglutarate + proton + Isochorismate -> 2-Succinyl-5-enolpyruvyl-6-hydroxy-3-cyclohexene-1-carboxylate + carbon dioxide  (cytosol)
   Genes: 411479.1.peg.2765

Genes: 411479.1.peg.74, 411479.1.peg.142, 411479.1.peg.1765, 411479.1.peg.2765